Pathway: Lysine biosynthesis - Levilactobacillus brevis KB290
KEGG pathway lbk00300
Organism: Levilactobacillus brevis KB290 (Prokaryotes > Bacteria > Bacilli > Levilactobacillus)
Derived from the reference map by orthology, which does not show that the pathway is active here.
Only part of this genome's gene assignments is listed here.
Class: Metabolism > Amino acid metabolism

## Reactions
  N-Succinyl-LL-2,6-diaminoheptanedioate => LL-2,6-Diaminoheptanedioate. N-Succinyl-LL-2,6-diaminoheptanedioate + H2O <=> Succinate + LL-2,6-Diaminoheptanedioate (R02734, EC 3.5.1.18). Catalysed by succinyl-diaminopimelate desuccinylase: LVISKB_2345.
